Pathway: Viral life cycle - HIV-1 - Gordonia sp. YC-JH1
KEGG pathway goc03250
Organism: Gordonia sp. YC-JH1 (Prokaryotes > Bacteria > Actinomycetota > Gordonia)
Genes are placed on KEGG's reference pathway by orthology. The organism may not use every step.
Class: Genetic Information Processing > Information processing in viruses

Genes:
  CXX93_02795: peptidylprolyl isomerase [K03767; EC 5.2.1.8]
